AGORA2 Fusobacterium necrophorum subsp funduliforme ATCC 51357: Vitamin B6 metabolism
Organism: Fusobacterium necrophorum subsp funduliforme ATCC 51357
7 reactions and 6 genes.

1. 4-Hydroxy-L-threonine synthase (4HTHRS), EC 4.2.3.1
   H2O + O-Phospho-4-hydroxy-L-threonine -> 4-Hydroxy-L-threonine + phosphate  (cytosol)
   Genes: HMPREF1049_RS08630

2. Erythrose 4-phosphate dehydrogenase (E4PD), EC 1.2.1.72
   D-Erythrose 4-phosphate + H2O + NAD+ <-> 4-Phospho-D-erythronate + 2 H+ + NADH  (cytosol)
   Genes: 1095747.3.997.peg

3. NAD-dependent threonine 4-phosphate dehydrogenase (PHTHRDH), EC 1.1.1.262
   NAD+ + O-Phospho-4-hydroxy-L-threonine <-> 2-Amino-3-oxo-4-phosphonooxybutyrate + H+ + NADH  (cytosol)
   Genes: 1095747.3.991_8.peg

4. Pyridoxine biosynthesis glutamine amidotransferase (PLPS), EC 2.4.2.-
   Glyceraldehyde 3-phosphate + L-glutamine + D-ribulose 5-phosphate(2-) -> L-glutamate + 3 H2O + H+ + phosphate + Pyridoxal 5-phosphate  (cytosol)
   Genes: HMPREF1049_RS00955

5. Pyridoxamine Kinase (PYDAMK), EC 2.7.1.35
   ATP + Pyridoxamine -> ADP + H+ + Pyridoxamine 5-phosphate  (cytosol)
   Genes: HMPREF1049_RS07560

6. Pyridoxal Kinase (PYDXK), EC 2.7.1.35
   ATP + Pyridoxal -> ADP + H+ + Pyridoxal 5-phosphate  (cytosol)
   Genes: 1095747.3.1540_11.peg

7. Pyridoxine Kinase (PYDXNK), EC 2.7.1.35
   ATP + Pyridoxine -> ADP + H+ + Pyridoxine 5-phosphate  (cytosol)
   Genes: HMPREF1049_RS07560

Genes: HMPREF1049_RS08630, 1095747.3.997.peg, 1095747.3.991_8.peg, HMPREF1049_RS00955, HMPREF1049_RS07560, 1095747.3.1540_11.peg